M11_S154.asm1 (Gibbons-Lab/2023_cdiff_venturelli), a genome-scale metabolic model of an organism or community that the file does not name: subsystems with one or two reactions
The model file names no subsystems; reactions are grouped by the subsystem or pathway that their identifiers have in BiGG, VMH, KEGG or MetaCyc, so a group may be only a fragment of its pathway.

- 2 trans 4 cis decadienoyl CoA + H+ + Nicotinamide adenine dinucleotide phosphate - reduced → Trans-Dec-2-enoyl-CoA + Nicotinamide adenine dinucleotide phosphate in the cytosol. 2 4 dienoyl CoA reductase, encoded by M11_S154_k141_99_160.
- 4 H+ + Hexadecanoate (n-C16:0) + Malonyl CoA + 3 Nicotinamide adenine dinucleotide phosphate - reduced + O2 → CO2 + Coenzyme A + 3 H2O + 3 Nicotinamide adenine dinucleotide phosphate + Octadecenoate (n-C18:1) in the cytosol. Fatty acid synthase  n C181, no gene assigned.
Subsystem: Fatty Acid Metabolism

- 2-Oxoglutarate + H+ + Isochorismate ⇌ 2-Succinyl-6-hydroxy-2,4-cyclohexadiene-1-carboxylate + CO2 + Pyruvate in the cytosol. 2 succinyl 6 hydroxy 2 4 cyclohexadiene 1 carboxylate synthase (EC 2.2.1.9, 2.5.1.64, 4.1.1.71, 4.1.3.-, 4.2.99.20), no gene assigned.
- All-trans-Heptaprenyl diphosphate + Isopentenyl diphosphate → All-trans-Octaprenyl diphosphate + Diphosphate in the cytosol. R05611, no gene assigned.
Subsystem: Ubiquinone and other terpenoid-quinone biosynthesis

- (S)-3-Methyl-2-oxopentanoate + H+ → 2 methylbutyraldehyde + CO2 in the cytosol. 3 Methyl 2 oxopentanoate decarboxylase (EC 4.1.1.72), no gene assigned.
Subsystem: Complex Alcohol Metabolism

- 4-Aminobutanal + H2O + Nicotinamide adenine dinucleotide phosphate ⇌ 4-Aminobutanoate + 2 H+ + Nicotinamide adenine dinucleotide phosphate - reduced in the cytosol. 4-Aminobutyraldehyde:NAD+ oxidoreductase (EC 1.2.1.3), no gene assigned.
Subsystem: Urea cycle and metabolism of amino groups

- 4-Aminobutanoate [periplasm] + ATP [cytosol] + H2O [cytosol] → 4-Aminobutanoate [cytosol] + ADP [cytosol] + H+ [cytosol] + Phosphate [cytosol]. GABA transport via ABC system  periplasm, encoded by M11_S154_k141_23_207.
Subsystem: Transport, ABC system

- 4-Hydroxyphenylacetaldehyde + H2O + Nicotinamide adenine dinucleotide ⇌ 4-Hydroxyphenylacetate + 2 H+ + Nicotinamide adenine dinucleotide - reduced in the cytosol. Aldehyde dehydrogenase  4 hydroxyphenylacetaldehyde  NAD (EC 1.2.1.53), encoded by M11_S154_k141_131_50.
Subsystem: Aromatic Acid Breakdown

- H2O + Salicin 6-phosphate ⇌ 2-(Hydroxymethyl)phenol + Beta D glucose 6 phosphate in the cytosol. Salicin 6-phosphate glucohydrolase, encoded by M11_S154_k141_49_95.
Subsystem: Energy Production and Conversion

- Aminoacetone + H2O + O2 → Hydrogen peroxide + Methylglyoxal + Ammonium in the cytosol. Aminoacetone:oxygen oxidoreductase(deaminating)(flavin-containing) (EC 1.4.3.21, 1.4.3.4, 1.4.3.6), no gene assigned.
- Dihydroxyacetone phosphate → Methylglyoxal + Phosphate in the cytosol. Methylglyoxal synthase (EC 4.2.3.3), encoded by M11_S154_k141_31_58 (can also be spontaneous).
Subsystem: Methylglyoxal Metabolism

- Arbutin 6-phosphate + H2O → Beta D glucose 6 phosphate + Hydroquinone in the cytosol. Arbutin 6-phosphate glucohydrolase, encoded by M11_S154_k141_49_95.
- N-Acetyl-D-mannosamine + ATP → N-Acetyl-D-mannosamine 6-phosphate + ADP + H+ in the cytosol. N-acetyl-D-mannosamine kinase, encoded by M11_S154_k141_160_31.
Subsystem: Carbohydrate Metabolism

- Nicotinamide adenine dinucleotide + Palmitoyl-CoA (n-C16:0CoA) ⇌ H+ + Trans-Hexadec-2-enoyl-CoA + Nicotinamide adenine dinucleotide - reduced in the cytosol. Acyl-CoA dehydrogenase (hexadecanoyl-CoA), encoded by M11_S154_k141_23_69.
Subsystem: Lipids

- FMN C17H19N4O9P + H2O → Phosphate + Riboflavin C17H20N4O6 in the cytosol. Acid phosphatase (FMN) (EC 3.1.3.102, 3.1.3.2), encoded by M11_S154_k141_132_23.
Subsystem: Riboflavin metabolism

- ADPglucose + H2O → AMP + D-Glucose 1-phosphate + 2 H+ in the cytosol. ADPglucose diphosphatase (EC 3.6.1.13, 3.6.1.21, 3.6.1.9), encoded by M11_S154_k141_102_57.
Subsystem: Nucleotides

- 2-Aminoethylphosphonate + Pyruvate → Phosphonoacetaldehyde + L-Alanine + H+ in the cytosol. 2 aminoethylphosphonate pyruvate transaminase (EC 2.6.1.37), encoded by M11_S154_k141_23_132 and M11_S154_k141_49_268.
- Phosphonoacetaldehyde + H2O → Acetaldehyde + Phosphate in the cytosol. Phosphonoacetaldehyde hydrolase (EC 3.11.1.1), encoded by M11_S154_k141_49_268.
Subsystem: aminophosphonate metabolism

- 5-amino-1-(5-phospho-D-ribosyl)imidazole + H2O → 4-Amino-5-hydroxymethyl-2-methylpyrimidine + Glycolaldehyde + 0.5 O2 + Phosphate in the cytosol. 4 amino 5 hydroxymethyl 2 methylpyrimidine synthetase, encoded by M11_S154_k141_39_69.
Subsystem: Coenzymes and prosthetic groups

- 5-amino-1-(5-phospho-D-ribosyl)imidazole + CO2 ⇌ 5-amino-1-(5-phospho-D-ribosyl)imidazole-4-carboxylate + H+ in the cytosol. Phosphoribosylaminoimidazole carboxylase (EC 4.1.1.21), encoded by M11_S154_k141_130_20.
Subsystem: IMP Biosynthesis

- L-Aspartate + Nicotinamide adenine dinucleotide → 2 H+ + Iminoaspartate + Nicotinamide adenine dinucleotide - reduced in the cytosol. L-aspartate oxidase (EC 1.4.1.21), encoded by M11_S154_k141_39_186.
- L-Aspartate + Nicotinamide adenine dinucleotide phosphate → 2 H+ + Iminoaspartate + Nicotinamide adenine dinucleotide phosphate - reduced in the cytosol. L-aspartate oxidase (EC 1.4.1.21), encoded by M11_S154_k141_39_186.
Subsystem: Nicotinate and nicotinamide metabolism

- Betaine aldehyde + H2O + Nicotinamide adenine dinucleotide phosphate → Glycine betaine + 2 H+ + Nicotinamide adenine dinucleotide phosphate - reduced in the cytosol. Betaine-aldehyde dehydrogenase (EC 1.2.1.8), no gene assigned.
Subsystem: Alternate Carbon and Nitrogen source, Amines and Polyamines Metabolism

- Coenzyme A + 4 H+ + O-Succinylbenzoyl-CoA ⇌ Benzoyl-CoA + Succinyl-CoA in the cytosol. Benzoylsuccinyl-CoA thiolase, no gene assigned.
- Benzoate + 4 H+ + Succinyl-CoA ⇌ Benzoyl-CoA + Succinate in the cytosol. Succinyl:benzoate CoA transferase, no gene assigned.
Subsystem: Aromatic Compound degradation

- Acetoacetate + Butanoyl-CoA → Acetoacetyl-CoA + Butyrate (n-C4:0) in the cytosol. BUTCT2, encoded by M11_S154_k141_99_127 and M11_S154_k141_99_128.
Subsystem: Lysine degradation

- 2 Hydrogen peroxide → 2 H2O + O2 in the cytosol. Catalase (EC 1.11.1.21, 1.11.1.6), encoded by M11_S154_k141_69_97.
- 2 H+ + 2 Superoxide anion → Hydrogen peroxide + O2 in the cytosol. Superoxide dismutase (EC 1.15.1.1), encoded by M11_S154_k141_69_30.
Subsystem: ROS Detoxification

- Choline + Nicotinamide adenine dinucleotide → Betaine aldehyde + H+ + Nicotinamide adenine dinucleotide - reduced in the cytosol. Choline dehydrogenase (EC 1.1.1.1), encoded by M11_S154_k141_49_172.
Subsystem: Other Amino Acid Metabolism

- Choline + Flavin adenine dinucleotide oxidized → Betaine aldehyde + Flavin adenine dinucleotide reduced in the cytosol. Choline dehydrogenase  FAD dependent (EC 1.1.99.1), encoded by M11_S154_k141_49_70.
Subsystem: Other function

- D-Alanyl-D-alanine + H2O → 2 D-Alanine in the extracellular space. D alanyl aminopeptidase (EC 3.4.13.22), encoded by M11_S154_k141_107_89.
- L Methionine S oxide + Reduced thioredoxin → H2O + L-Methionine + Oxidized thioredoxin in the cytosol. L methionine S oxide reductase  trdrd (EC 1.8.4.13, 1.8.4.14), encoded by M11_S154_k141_131_92.
Subsystem: Amino acids and related molecules

- 4-aminobenzoate-glutamate + H2O + H+ ⇌ 4-Aminobenzoate + D-Glutamate in the cytosol. DACL, encoded by M11_S154_k141_49_257 or M11_S154_k141_86_2.
Subsystem: Folate biosynthesis

- ATP + Coenzyme A + Hexadecanoate (n-C16:0) → AMP + Palmitoyl-CoA (n-C16:0CoA) + Diphosphate in the cytosol. Fatty acid  CoA ligase  hexadecanoate (EC 6.2.1.3), encoded by M11_S154_k141_49_208.
- ATP + Coenzyme A + Octadecenoate (n-C18:1) → AMP + Octadecenoyl-CoA (n-C18:1CoA) + Diphosphate in the cytosol. Fatty acid  CoA ligase  octadecenoate, encoded by M11_S154_k141_49_208.
Subsystem: Fatty acid activation

- Flavin adenine dinucleotide reduced + Menaquinone 8 → Flavin adenine dinucleotide oxidized + Menaquinol 8 in the cytosol. Menaquinone:FAD oxidoreductase, encoded by M11_S154_k141_122_63.
Subsystem: Energy Metabolism

- Formate + Nicotinamide adenine dinucleotide → CO2 + Nicotinamide adenine dinucleotide - reduced in the cytosol. Formate dehydrogenase (EC 1.2.1.2), encoded by M11_S154_k141_51_42 or M11_S154_k141_51_43.
Subsystem: Methane metabolism

- Iron (Fe3+) + Pyoverdine P putida specific ⇌ Ferrypyoverdine P putida KT2440 specific in the extracellular space. Ferripyoverdine complex formation  P putida KT2440 specific, spontaneous (no gene).
Subsystem: Iron uptake and metabolism

- Farnesyl diphosphate + Isopentenyl diphosphate → Geranylgeranyl diphosphate + Diphosphate in the cytosol. Farnesyltranstransferase (EC 2.5.1.29), encoded by M11_S154_k141_31_111.
- Acetoacetyl-CoA + Acetyl-CoA + H2O → Coenzyme A + H+ + Hydroxymethylglutaryl CoA in the cytosol. Hydroxymethylglutaryl CoA synthase (EC 2.3.3.10), no gene assigned.
Subsystem: Cholesterol metabolism

- 4-Aminobutanoate [cytosol] + L-Glutamate [extracellular space] ⇌ 4-Aminobutanoate [extracellular space] + L-Glutamate [cytosol]. 4-aminobutyrate/glutamate antiport, encoded by M11_S154_k141_99_59.
Subsystem: Putative Transporters

- ATP + (R)-Glycerate → 3-Phospho-D-glycerate + ADP + H+ in the cytosol. Glycerate kinase (EC 2.7.1.31), encoded by M11_S154_k141_49_90.
Subsystem: Glyoxylate Metabolism

- Reduced glutathione + H2O → Cys Gly + L-Glutamate in the cytosol. Glutathione hydralase (periplasmic) (EC 3.4.19.13), encoded by M11_S154_k141_48_38.
Subsystem: Glutathione metabolism

- H+ + Nicotinamide adenine dinucleotide phosphate - reduced ⇌ Hydrogen + Nicotinamide adenine dinucleotide phosphate in the cytosol. Bidirectional [NiFe] Hydrogenase (EC 1.12.1.3, 1.12.1.5), no gene assigned.
Subsystem: Hydrogen production

- 2 H+ + Hydroxylamine + Nicotinamide adenine dinucleotide - reduced ⇌ H2O + Nicotinamide adenine dinucleotide + Ammonium in the cytosol. Hydroxylamine reductase (EC 1.7.1.10, 1.7.99.1), encoded by M11_S154_k141_131_90.
- Reduced ferredoxin + 2 H+ + Nitrate → Oxidized ferredoxin + H2O + Nitrite in the cytosol. NAR_syn_2, encoded by M11_S154_k141_131_78.
Subsystem: Nitrite metabolism

- All trans Hexaprenyl diphosphate + Isopentenyl diphosphate → All-trans-Heptaprenyl diphosphate + Diphosphate in the cytosol. Trans-hexaprenyltranstransferase (EC 2.5.1.-), no gene assigned.
Subsystem: Teichoic acid biosynthesis

- Mercaptopyruvate + Sulfite → Pyruvate + Thiosulfate in the cytosol. 3-Mercaptopyruvate:Cyanide Sulfurtransferase, encoded by M11_S154_k141_101_85 or M11_S154_k141_48_39.
Subsystem: Sulfite metabolism

- Isocitrate + Nicotinamide adenine dinucleotide ⇌ 2-Oxoglutarate + CO2 + Nicotinamide adenine dinucleotide - reduced in the cytosol. Isocitrate dehydrogenase (NAD) (EC 1.1.1.286, 1.1.1.41), encoded by M11_S154_k141_23_40.
Subsystem: Citrate cycle (TCA cycle)

- Geranylgeranyl diphosphate + 7 Isopentenyl diphosphate + H+ → 7 Diphosphate + Undecaprenyl diphosphate in the cytosol. IPDPUDCT, no gene assigned.
Subsystem: Polyprenyl Metabolism

- Acetyl-CoA + 20 H+ + 7 Malonyl CoA + 14 Nicotinamide adenine dinucleotide phosphate - reduced → 7 CO2 + 8 Coenzyme A + 6 H2O + Hexadecanoate (n-C16:0) + 14 Nicotinamide adenine dinucleotide phosphate in the cytosol. B-ketoacyl synthetase (palmitate, n-C16:0) (EC 2.3.1.41, 2.3.1.85), encoded by M11_S154_k141_92_9.
Subsystem: Fatty acid elongation

- L-Malate + Nicotinamide adenine dinucleotide → CO2 + Nicotinamide adenine dinucleotide - reduced + Pyruvate in the cytosol. Malic enzyme (NAD) (EC 1.1.1.38, 1.1.1.39), encoded by M11_S154_k141_135_51.
- H2O + Diphosphate → H+ + 2 Phosphate in the cytosol. Inorganic diphosphatase (EC 3.6.1.1), encoded by M11_S154_k141_122_98.
Subsystem: Anaplerotic Reactions

- L-Methionine ⇌ D-Methionine in the cytosol. METRR, encoded by M11_S154_k141_122_47 or M11_S154_k141_49_298 or M11_S154_k141_71_34.
Subsystem: Cysteine and methionine metabolism

- ATP + Deamino-NAD+ + L-Glutamine + H2O → AMP + L-Glutamate + H+ + Nicotinamide adenine dinucleotide + Diphosphate in the cytosol. Nicotinate-mononucleotide adenylyltransferase (EC 6.3.5.1), encoded by M11_S154_k141_23_78.
Subsystem: NAD Metabolism

- Nitrite [cytosol] ⇌ Nitrite [extracellular space]. Nitrite transport, extracellular, encoded by M11_S154_k141_131_25 or M11_S154_k141_160_25.
- Zinc [extracellular space] → Zinc [cytosol]. Cation Diffusion Facilitator (Cdf) Tcdb:2.A.4.2.3, encoded by M11_S154_k141_131_139 or M11_S154_k141_135_25 or M11_S154_k141_152_107 or M11_S154_k141_31_18 or M11_S154_k141_44_11 or M11_S154_k141_49_286 or M11_S154_k141_51_90.
Subsystem: Channel-type facilitator

- H+ + Ammonia ⇌ Ammonium in the cytosol. Ammomnium proton dissociation, spontaneous (no gene).
Subsystem: Other

- ATP + H2O → ADP + H+ + Phosphate in the cytosol. Nucleoside-triphosphatase (ATP) (EC 3.6.1.15, 3.6.1.3, 3.6.1.5, 3.6.1.8, 3.6.3.1, 3.6.3.10, 3.6.3.11, 3.6.3.12, 3.6.3.14, 3.6.3.15, 3.6.3.16, 3.6.3.17, 3.6.3.18, 3.6.3.19, 3.6.3.2, 3.6.3.20, 3.6.3.21, 3.6.3.22, 3.6.3.23, 3.6.3.24, 3.6.3.25, 3.6.3.26, 3.6.3.27, 3.6.3.28, 3.6.3.29, 3.6.3.3, 3.6.3.30, 3.6.3.31, 3.6.3.32, 3.6.3.33, 3.6.3.34, 3.6.3.35, 3.6.3.36, 3.6.3.37, 3.6.3.38, 3.6.3.39, 3.6.3.4, 3.6.3.40, 3.6.3.41, 3.6.3.42, 3.6.3.43, 3.6.3.44, 3.6.3.46, 3.6.3.47, 3.6.3.48, 3.6.3.49, 3.6.3.5, 3.6.3.50, 3.6.3.51, 3.6.3.52, 3.6.3.53, 3.6.3.54, 3.6.3.6, 3.6.3.7, 3.6.3.8, 3.6.3.9, 3.6.4.1, 3.6.4.10, 3.6.4.11, 3.6.4.12, 3.6.4.13, 3.6.4.2, 3.6.4.3, 3.6.4.4, 3.6.4.5, 3.6.4.6, 3.6.4.7, 3.6.4.8, 3.6.4.9), encoded by M11_S154_k141_39_91 or M11_S154_k141_51_14.
- ATP + H2O → ADP + H+ + Phosphate in the cytosol. ATP maintenance requirement (EC 3.6.1.15, 3.6.1.3, 3.6.1.5), no gene assigned.
Subsystem: Biomass and maintenance functions

- H+ + Oxalate → CO2 + Formate in the cytosol. Oxalate decarboxylase (EC 4.1.1.2), encoded by M11_S154_k141_133_30.
Subsystem: Photorespiration/Glyoxylate Degredation

- ATP + Bicarbonate + Pyruvate → ADP + H+ + Oxaloacetate + Phosphate in the cytosol. Pyruvate carboxylase (EC 6.4.1.1), encoded by M11_S154_k141_97_39.
- Dihydrolipoamide + Nicotinamide adenine dinucleotide → H+ + Lipoamide + Nicotinamide adenine dinucleotide - reduced in the cytosol. Pyruvate dehydrogenase (dihydrolipoamide dehydrogenase) reversible (EC 1.8.1.4), encoded by M11_S154_k141_49_169.
Subsystem: TCA cycle

- H+ + Lipoamide + Pyruvate → S-Acetyldihydrolipoamide + CO2 in the cytosol. Pyruvate dehydrogenase (lipoamide) (EC 1.2.4.1), no gene assigned.
- S-Acetyldihydrolipoamide + Coenzyme A ⇌ Acetyl-CoA + Dihydrolipoamide in the cytosol. Pyruvate dehydrogenase (dihydrolipoamide) reversible (EC 2.3.1.12, 2.3.1.168), no gene assigned.
Subsystem: Gluconeogenesis

- D-4'-Phosphopantothenate + ATP + L-Cysteine → N-((R)-4-Phosphopantothenoyl)-L-cysteine + AMP + H+ + Diphosphate in the cytosol. 4'-Phosphopantothenate:L-cysteine ligase (EC 6.3.2.5), encoded by M11_S154_k141_99_35.
Subsystem: CoA Biosynthesis

- Alpha-D-Ribose 5-phosphate + Uracil → H2O + Pseudouridine 5 phosphate in the cytosol. Pseudouridylate synthase, no gene assigned.
Subsystem: Translation

- 2-Oxoglutarate + L-Tryptophan ⇌ L-Glutamate + Indolepyruvate in the cytosol. Tryptophan transaminase (EC 2.6.1.27), encoded by M11_S154_k141_50_27.
Subsystem: Tryptophan metabolism

- H2O + UDP-N-acetyl-D-glucosamine ⇌ N-Acetyl-D-mannosamine + H+ + UDP in the cytosol. UDP-N-acetyl-D-glucosamine 2-epimerase (Hydrolysis) (EC 3.2.1.183, 5.1.3.14, 5.1.3.7), encoded by M11_S154_k141_135_79.
Subsystem: Aminosugar metabolism

- H+ + Nicotinamide adenine dinucleotide - reduced + UDP-N-acetyl-3-O-(1-carboxyvinyl)-D-glucosamine → Nicotinamide adenine dinucleotide + UDP-N-acetylmuramate in the cytosol. UAGHD, encoded by M11_S154_k141_160_24.
Subsystem: Amino sugar and nucleotide sugar metabolism